Lactobacillus acidophilus CIRM-BIA 442 (Tjmoutinho/Lactobacillus): Galactose metabolism
Organism: Lactobacillus acidophilus
13 reactions and 12 genes.
The model file names no subsystems; reactions are grouped by the subsystem or pathway that their identifiers have in BiGG, VMH, KEGG or MetaCyc, so a group may be only a fragment of its pathway.

1. UTP:D-Tagatose 6-phosphate 1-phosphotransferase (rxn02316_c), EC 2.7.1.11
   UTP + D-Tagatose 6-phosphate ⇌ UDP + H+ + D-Tagatose 1,6-biphosphate  (cytosol)
   Genes: 1226677_._3_._peg_._1877 or 1226677_._3_._peg_._1878

2. CTP:D-Tagatose 6-phosphate 1-phosphotransferase (rxn02315_c), EC 2.7.1.11
   CTP + D-Tagatose 6-phosphate ⇌ H+ + CDP + D-Tagatose 1,6-biphosphate  (cytosol)
   Genes: 1226677_._3_._peg_._1877 or 1226677_._3_._peg_._1878

3. ATP:D-tagatose-6-phosphate 1-phosphotransferase (rxn02314_c), EC 2.7.1.11, 2.7.1.144, 2.7.1.56
   ATP + D-Tagatose 6-phosphate ⇌ ADP + H+ + D-Tagatose 1,6-biphosphate  (cytosol)
   Genes: 1226677_._3_._peg_._1716 or 1226677_._3_._peg_._932 or (1226677_._3_._peg_._1877 or 1226677_._3_._peg_._1878) or 1226677_._3_._peg_._1406

4. ITP:D-Tagatose 6-phosphate 1-phosphotransferase (rxn02317_c), EC 2.7.1.11
   ITP + D-Tagatose 6-phosphate ⇌ H+ + IDP + D-Tagatose 1,6-biphosphate  (cytosol)
   Genes: 1226677_._3_._peg_._1877 or 1226677_._3_._peg_._1878

5. UDPglucose 4-epimerase (rxn00214_c), EC 5.1.3.2
   UDP-glucose ⇌ UDP-galactose  (cytosol)
   Genes: 1226677_._3_._peg_._1415

6. UDP-D-galactopyranose furanomutase (rxn00358_c), EC 5.4.99.9
   UDP-galactose ⇌ UDP-D-galacto-1,4-furanose  (cytosol)
   Genes: 1226677_._3_._peg_._1669 or 1226677_._3_._peg_._1670

7. UTP:alpha-D-galactose-1-phosphate uridylyltransferase (rxn00355_c), EC 2.7.7.10
   UTP + D-Galactose 1-phosphate ⇌ PPi + UDP-galactose  (cytosol)
   Genes: 1226677_._3_._peg_._1405 or 1226677_._3_._peg_._1777

8. a-galactosidase (stachyose) (rxn02596_c), EC 3.2.1.22
   H2O + Stachyose → Galactose + Melitose  (cytosol)
   Genes: 1226677_._3_._peg_._1389

9. melibiose galactohydrolase (rxn00817_c), EC 3.2.1.22
   H2O + Melibiose ⇌ D-Glucose + Galactose  (cytosol)
   Genes: 1226677_._3_._peg_._1389

10. ATP:D-galactose 1-phosphotransferase (rxn00808_c), EC 2.7.1.6
   ATP + Galactose ⇌ ADP + H+ + D-Galactose 1-phosphate  (cytosol)
   Genes: 1226677_._3_._peg_._1406

11. Raffinose galactohydrolase (rxn00818_c), EC 3.2.1.22
   H2O + Melitose → Sucrose + Galactose  (cytosol)
   Genes: 1226677_._3_._peg_._1389

12. sucrose glucohydrolase (rxn00575_c), EC 3.2.1.10, 3.2.1.20, 3.2.1.48
   H2O + Sucrose → D-Glucose + D-Fructose  (cytosol)
   Genes: 1226677_._3_._peg_._1804

13. rxn03838 (rxn03838_c), EC 3.2.1.22
   H2O + Manninotriose → Galactose + Melibiose  (cytosol)
   Genes: 1226677_._3_._peg_._1389